Lactobacillus reuteri strain 107e (Tjmoutinho/Lactobacillus): Fatty Acid Degradation
Organism: Limosilactobacillus reuteri
3 reactions and 6 genes.
The model file names no subsystems; reactions are grouped by the subsystem or pathway that their identifiers have in BiGG, VMH, KEGG or MetaCyc, so a group may be only a fragment of its pathway.

1. (S)-3-Hydroxybutanoyl-CoA:NAD+ oxidoreductase, EC 1.1.1.211, 1.1.1.35
   NAD + (S)-3-Hydroxybutyryl-CoA <=> NADH + H+ + Acetoacetyl-CoA  (cytosol)
   Genes: 1598_._336_._peg_._623 or 1598_._336_._peg_._623

2. Acetyl-CoA:acetyl-CoA C-acetyltransferase, EC 2.3.1.9
   2 Acetyl-CoA <=> CoA + Acetoacetyl-CoA  (cytosol)
   Genes: 1598_._336_._peg_._1019 or 1598_._336_._peg_._1019

3. primary_alcohol:NAD+ oxidoreductase, EC 1.1.1.1, 1.1.1.71
   NAD + 1-Alcohol <=> NADH + H+ + RCHO  (cytosol)
   Genes: 1598_._336_._peg_._421 or 1598_._336_._peg_._468 or 1598_._336_._peg_._675 or 1598_._336_._peg_._725